AGORA2 Citrobacter freundii GTC 09479: Vitamin B2 metabolism
Organism: Citrobacter freundii GTC 09479
16 reactions and 17 genes.

1. 3,4-Dihydroxy-2-butanone-4-phosphate synthase, EC 4.1.99.12
   D-ribulose 5-phosphate(2-) => 3,4-dihydroxy-2-butanone 4-phosphate + Formate + proton  (cytosol)
   Genes: 1288347.3.3028_6.peg

2. riboflavin synthase, EC 2.5.1.9
   4-(1-D-Ribitylamino)-5-aminouracil + 3,4-dihydroxy-2-butanone 4-phosphate => 6,7-Dimethyl-8-(1-D-ribityl)lumazine + 2 Water + hydrogenphosphate  (cytosol)
   Genes: 1288347.3.4246_8.peg

3. riboflavin synthase, EC 2.5.1.9
   2 6,7-Dimethyl-8-(1-D-ribityl)lumazine => 4-(1-D-Ribitylamino)-5-aminouracil + Riboflavin  (cytosol)
   Genes: 1288347.3.142_10.peg

4. CTP:riboflavin 5-phosphotransferase
   CTP + Riboflavin <=> CDP + FMN + proton  (cytosol)
   Genes: WP_003844868.1

5. Acid Phosphatase (FMN), EC 3.1.3.2
   FMN + Water => hydrogenphosphate + Riboflavin  (cytosol)
   Genes: WP_003840602.1

6. Riboflavin Kinase, EC 2.7.1.26
   ATP + Riboflavin => ADP + FMN + proton  (cytosol)
   Genes: 1288347.3.2485_17_19.peg

7. FMN Adenylyltransferase, EC 2.7.7.2
   ATP + FMN + proton => Flavin adenine dinucleotide oxidized + Diphosphate  (cytosol)
   Genes: 1288347.3.2485_17_19.peg

8. FMN reductase, EC 1.5.1.29
   FMN + proton + Nicotinamide adenine dinucleotide - reduced => Reduced FMN + Nicotinamide adenine dinucleotide  (cytosol)
   Genes: H262_RS04770

9. diaminohydroxyphosphoribosylaminopryrimidine deaminase (25drapp), EC 3.5.4.26
   2,5-Diamino-6-(ribosylamino)-4-(3H)-pyrimidinone 5-phosphate + Water + proton => 5-Amino-6-(5-phosphoribosylamino)uracil + Ammonium  (cytosol)
   Genes: 1288347.3.4247_2_5.peg

10. 5-amino-6-(5-phosphoribosylamino)uracil reductase, EC 1.1.1.193
   5-Amino-6-(5-phosphoribosylamino)uracil + proton + Nicotinamide adenine dinucleotide phosphate - reduced => 5-Amino-6-(5-phosphoribitylamino)uracil + Nicotinamide adenine dinucleotide phosphate  (cytosol)
   Genes: 1288347.3.4247_2_5.peg

11. pyrimidine phosphatase, EC 3.1.3.-
   5-Amino-6-(5-phosphoribitylamino)uracil + Water => 4-(1-D-Ribitylamino)-5-aminouracil + hydrogenphosphate  (cytosol)
   Genes: WP_003844179.1

12. Ferroxidase, EC 1.16.3.1
   4 Fe2+ + 4 proton + O2 => 4 Fe3+ + 2 Water  (cytosol)
   Genes: H262_RS11375

13. GTP cyclohydrolase II, EC 3.5.4.25
   GTP + 3 Water => 2,5-Diamino-6-hydroxy-4-(5-phosphoribosylamino)-pyrimidine + Formate + 2 proton + Diphosphate  (cytosol)
   Genes: 1288347.3.600.peg

14. diaminohydroxyphosphoribosylaminopyrimidine deaminase, EC 3.5.4.26
   2,5-Diamino-6-hydroxy-4-(5-phosphoribosylamino)-pyrimidine + Water + proton => 5-Amino-6-(5-phosphoribosylamino)uracil + Ammonium  (cytosol)
   Genes: H262_RS01795 and H262_RS01795

15. GTP diphosphokinase, EC 2.7.6.5
   ATP + GTP => AMP + Guanosine 3-diphosphate 5-triphosphate + proton  (cytosol)
   Genes: H262_RS06520 or H262_RS16635

16. 5-Nucleotidase (dTMP), EC 3.1.3.35, 3.1.3.5, 3.1.3.89
   Water + NMN => hydrogenphosphate + N-Ribosylnicotinamide  (cytosol)
   Genes: (H262_RS02205 or H262_RS00905) or H262_RS15445